KBase model GCF_001676765.1: Glycerolipid metabolism
Organism: Mesorhizobium loti NZP2037
4 reactions and 28 genes.
The model file names no subsystems; reactions are grouped by the subsystem or pathway that their identifiers have in BiGG, VMH, KEGG or MetaCyc, so a group may be only a fragment of its pathway.

1. ATP:glycerol 3-phosphotransferase (rxn00615_c0), EC 2.7.1.30
   ATP + Glycerol ⇌ ADP + H+ + Glycerol-3-phosphate  (cytosol)
   Genes: A9174_RS22155

2. Glycerol:NAD+ oxidoreductase (rxn00763_c0), EC 1.1.1.-, 1.1.1.1, 1.1.1.21
   NAD + Glycerol ⇌ NADH + H+ + D-Glyceraldehyde  (cytosol)
   Genes: A9174_RS15135 and A9174_RS09565 and A9174_RS20585 and A9174_RS16975 and A9174_RS33095 and A9174_RS30055 and A9174_RS26290 and A9174_RS34755 and A9174_RS20410 and A9174_RS17080 and A9174_RS29980

3. D-Glyceraldehyde:NAD+ oxidoreductase (rxn01286_c0), EC 1.2.1.3
   H2O + NAD + D-Glyceraldehyde → NADH + 2 H+ + Glycerate  (cytosol)
   Genes: A9174_RS13805 and A9174_RS31735 and A9174_RS35335 and A9174_RS30440 and A9174_RS15570 and A9174_RS03400 and A9174_RS09560 and A9174_RS13305 and A9174_RS35585 and A9174_RS05940 and A9174_RS32180 and A9174_RS15965 and A9174_RS05430

4. ATP:glycerone phosphotransferase (rxn00744_c0), EC 2.7.1.29
   ATP + Glycerone ⇌ ADP + H+ + Glycerone-phosphate  (cytosol)
   Genes: A9174_RS01105 or A9174_RS29225 or A9174_RS29220